Organism: Homo sapiens
Category: Metabolite Pathway / Metabolic

## Summary
A triglyceride (TG, triacylglycerol, TAG, or triacylglyceride) is an ester derived from glycerol and three fatty acids. Triglycerides are the main constituents of body fat in humans and other animals, as well as vegetable fat. They are also present in the blood to enable the bidirectional transference of adipose fat and blood glucose from the liver, and are a major component of human skin oils. (Wikipedia) De novo biosynthesis of triglycerides is also known as the phosphatidic acid pathway, and it is mainly associated with the liver and adipose tissue. All membrane-localized enzymes are coloured dark green in the image. First, dihydroxyacetone phosphate (or glycerone phosphate) from glycolysis is used by the cytosolic enzyme glycerol-3-phosphate dehydrogenase [NAD(+)] to synthesize sn-glycerol 3-phosphate. Second, the mitochondrial outer membrane enzyme glycerol-3-phosphate acyltransferase esterifies an acyl-group to the sn-1 position of sn-glycerol 3-phosphate to form 1-acyl-sn-glycerol 3-phosphate (lysophosphatidic acid or LPA). The next three steps are localized to the endoplasmic reticulum membrane. The enzyme 1-acyl-sn-glycerol-3-phosphate acyltransferase converts LPA into phosphatidic acid (1,2-diacyl-sn-glycerol 3-phosphate) by esterifying an acyl-group to the sn-2 position of the glycerol backbone. Next, magnesium-dependent phosphatidate phosphatase catalyzes the conversion of phosphatidic acid into diacylglycerol. Last, the enzyme diacylglycerol O-acyltransferase synthesizes triacylglycerol from diacylglycerol and a fatty acyl-CoA.

## Proteins
Glycerol-3-phosphate acyltransferase 1, mitochondrial (GPAM, Q9HCL2); Glycerol-3-phosphate dehydrogenase [NAD(+)], cytoplasmic (GPD1, P21695); 1-acyl-sn-glycerol-3-phosphate acyltransferase alpha (AGPAT1, Q99943); Diacylglycerol O-acyltransferase 1 (DGAT1, O75907); Phosphatidate phosphatase LPIN1 (LPIN1, Q14693)

## Metabolites
Arachidonyl-CoA; Coenzyme A; DG(18:1(9Z)/20:4(8Z,11Z,14Z,17Z)/0:0); Dihydroxyacetone phosphate; Eicosatetraenoyl-CoA; Glycerol 3-phosphate; Hydrogen Ion; LPA(18:1(9Z)/0:0); NAD; NADH; Oleoyl-CoA; PA(18:1(9Z)/20:4(8Z,11Z,14Z,17Z)); Phosphate; TG(18:1(9Z)/20:4(8Z,11Z,14Z,17Z)/20:4(5Z,8Z,11Z,14Z)); Water

## Reactions and transport
1. NADH + Dihydroxyacetone phosphate + Hydrogen Ion => NAD + Glycerol 3-phosphate; catalyst: Glycerol-3-phosphate dehydrogenase [NAD(+)], cytoplasmic (GPD1)
2. Oleoyl-CoA + Glycerol 3-phosphate => Coenzyme A + LPA(18:1(9Z)/0:0); catalyst: Glycerol-3-phosphate acyltransferase 1, mitochondrial (GPAM)
3. LPA(18:1(9Z)/0:0) + Eicosatetraenoyl-CoA => Coenzyme A + PA(18:1(9Z)/20:4(8Z,11Z,14Z,17Z)); catalyst: 1-acyl-sn-glycerol-3-phosphate acyltransferase alpha (AGPAT1)
4. Water + PA(18:1(9Z)/20:4(8Z,11Z,14Z,17Z)) => DG(18:1(9Z)/20:4(8Z,11Z,14Z,17Z)/0:0) + Phosphate; catalyst: Phosphatidate phosphatase LPIN1 (LPIN1)
5. Arachidonyl-CoA + DG(18:1(9Z)/20:4(8Z,11Z,14Z,17Z)/0:0) => Coenzyme A + TG(18:1(9Z)/20:4(8Z,11Z,14Z,17Z)/20:4(5Z,8Z,11Z,14Z)); catalyst: Diacylglycerol O-acyltransferase 1 (DGAT1)

## Linked pathways
Glycolysis via Dihydroxyacetone phosphate

## References
PMID 18238778, PMID 21873652, PMID 16214399, PMID 8944226, PMID 24549054, PMID 7772607, PMID 14702039, PMID 17974005

Pathway: De Novo Triacylglycerol Biosynthesis TG(18:1(9Z)/20:4(8Z,11Z,14Z,17Z)/20:4(5Z,8Z,11Z,14Z)) (SMP0022505, PW023380)